Ubiquinone and other terpenoid-quinone biosynthesis - Pseudomonas aeruginosa M18
KEGG pathway paf00130
Organism: Pseudomonas aeruginosa M18 (Prokaryotes > Bacteria > other Gammaproteobacteria > Pseudomonas)
Projected from a reference pathway through KEGG orthologs, so not all of it need apply to this organism.
Class: Metabolism > Metabolism of cofactors and vitamins

[Ubiquinone biosynthesis, prokaryotes, chorismate (+ polyprenyl-PP) => ubiquinol (module M00117, complete in this genome)]
Step 1: Chorismate <=> 4-Hydroxybenzoate. 4-Hydroxybenzoate + Pyruvate <=> Chorismate (R01302, EC 4.1.3.40). Catalysed by chorismate lyase: ubiC (PAM18_5477).
Step 2: 4-Hydroxybenzoate + all-trans-Polyprenyl diphosphate => 4-Hydroxy-3-polyprenylbenzoate. all-trans-Polyprenyl diphosphate + 4-Hydroxybenzoate <=> 4-Hydroxy-3-polyprenylbenzoate + Diphosphate (R05000, EC 2.5.1.39). Catalysed by 4-hydroxybenzoate polyprenyltransferase: ubiA (PAM18_5478).
Step 3: 4-Hydroxy-3-polyprenylbenzoate => 2-Polyprenylphenol. 2-Polyprenylphenol + CO2 <=> 4-Hydroxy-3-polyprenylbenzoate (R04985, EC 4.1.1.98). Catalysed by 4-hydroxy-3-polyprenylbenzoate decarboxylase: PAM18_5356; flavin prenyltransferase: PAM18_0921.
Step 4: 2-Polyprenylphenol => 2-Polyprenyl-6-hydroxyphenol. 2-Polyprenylphenol + NADPH + H+ + Oxygen <=> 2-Polyprenyl-6-hydroxyphenol + NADP+ + H2O (R08768, EC 1.14.13.240). Catalysed by 2-polyprenylphenol 6-hydroxylase: PAM18_5339.
Step 5: 2-Polyprenyl-6-hydroxyphenol => 2-Polyprenyl-6-methoxyphenol. 2-Polyprenyl-6-hydroxyphenol + S-Adenosyl-L-methionine <=> 2-Polyprenyl-6-methoxyphenol + S-Adenosyl-L-homocysteine (R08769, EC 2.1.1.222). Catalysed by 2-polyprenyl-6-hydroxyphenyl methylase / 3-demethylubiquinone-9 3-methyltransferase: ubiG (PAM18_1801).
Step 6: 2-Polyprenyl-6-methoxyphenol => 2-Methoxy-6-all-trans-polyprenyl-1,4-benzoquinol. 2-Polyprenyl-6-methoxyphenol + Oxygen <=> 2-Methoxy-6-all-trans-polyprenyl-1,4-benzoquinol + H2O (R12658, EC 1.14.13.-). Catalysed by 2-octaprenyl-6-methoxyphenol hydroxylase: ubiH (PAM18_5341).
Step 7: 2-Methoxy-6-all-trans-polyprenyl-1,4-benzoquinol => 5-Methoxy-2-methyl-3-(all-trans-polyprenyl)benzene-1,4-diol. S-Adenosyl-L-methionine + 2-Methoxy-6-all-trans-polyprenyl-1,4-benzoquinol <=> S-Adenosyl-L-homocysteine + 5-Methoxy-2-methyl-3-(all-trans-polyprenyl)benzene-1,4-diol (R09737, EC 2.1.1.201). Catalysed by demethylmenaquinone methyltransferase / 2-methoxy-6-polyprenyl-1,4-benzoquinol methylase: ubiE (PAM18_5178).
Step 8: 5-Methoxy-2-methyl-3-(all-trans-polyprenyl)benzene-1,4-diol => 3-Demethylubiquinol. 5-Methoxy-2-methyl-3-(all-trans-polyprenyl)benzene-1,4-diol + Reduced acceptor + Oxygen <=> 3-Demethylubiquinol + Acceptor + H2O (R12067, EC 1.14.99.60). Catalysed by 3-demethoxyubiquinol 3-hydroxylase: PAM18_0636.
Step 9: 3-Demethylubiquinol => Ubiquinol. S-Adenosyl-L-methionine + 3-Demethylubiquinol <=> S-Adenosyl-L-homocysteine + Ubiquinol (R12657, EC 2.1.1.64). Catalysed by 2-polyprenyl-6-hydroxyphenyl methylase / 3-demethylubiquinone-9 3-methyltransferase: ubiG.

[Ubiquinone biosynthesis, O2-independent, prokaryotes, chorismate (+ polyprenyl-PP) => ubiquinol (module M00989, complete in this genome)]
Step 1: Chorismate <=> 4-Hydroxybenzoate. Reaction R01302 (ubiC), as in step 1 of module M00117.
Step 2: 4-Hydroxybenzoate + all-trans-Polyprenyl diphosphate => 4-Hydroxy-3-polyprenylbenzoate. Reaction R05000 (ubiA), as in step 2 of module M00117.
Step 3: 4-Hydroxy-3-polyprenylbenzoate => 2-Polyprenylphenol. Reaction R04985 (PAM18_5356, PAM18_0921), as in step 3 of module M00117.
Step 4: 2-Polyprenylphenol => 2-Polyprenyl-6-hydroxyphenol. 2-Polyprenylphenol + Prephenate + Acceptor <=> 2-Polyprenyl-6-hydroxyphenol + Phenylpyruvate + CO2 + Reduced acceptor (R13439, EC 1.97.1.15). Catalysed by 2-(all-trans-polyprenyl)phenol 6-hydroxylase (prephenate) UbiU: PAM18_1027; 2-(all-trans-polyprenyl)phenol 6-hydroxylase (prephenate) UbiV: PAM18_1028.
Step 5: 2-Polyprenyl-6-hydroxyphenol => 2-Polyprenyl-6-methoxyphenol. Reaction R08769 (ubiG), as in step 5 of module M00117.
Step 6: 2-Polyprenyl-6-methoxyphenol => 2-Methoxy-6-all-trans-polyprenyl-1,4-benzoquinol. 2-Polyprenyl-6-methoxyphenol + Prephenate + Acceptor <=> 2-Methoxy-6-all-trans-polyprenyl-1,4-benzoquinol + Phenylpyruvate + CO2 + Reduced acceptor (R13440, EC 1.97.1.15). Catalysed by 2-(all-trans-polyprenyl)phenol 6-hydroxylase (prephenate) UbiU: PAM18_1027; 2-(all-trans-polyprenyl)phenol 6-hydroxylase (prephenate) UbiV: PAM18_1028.
Step 7: 2-Methoxy-6-all-trans-polyprenyl-1,4-benzoquinol => 5-Methoxy-2-methyl-3-(all-trans-polyprenyl)benzene-1,4-diol. Reaction R09737 (ubiE), as in step 7 of module M00117.
Step 8: 5-Methoxy-2-methyl-3-(all-trans-polyprenyl)benzene-1,4-diol => 3-Demethylubiquinol. 5-Methoxy-2-methyl-3-(all-trans-polyprenyl)benzene-1,4-diol + Prephenate + Acceptor <=> 3-Demethylubiquinol + Phenylpyruvate + CO2 + Reduced acceptor (R13441, EC 1.97.1.15). Catalysed by 2-(all-trans-polyprenyl)phenol 6-hydroxylase (prephenate) UbiU: PAM18_1027; 2-(all-trans-polyprenyl)phenol 6-hydroxylase (prephenate) UbiV: PAM18_1028.
Step 9: 3-Demethylubiquinol => Ubiquinol. Reaction R12657 (ubiG), as in step 9 of module M00117.

[Further reactions]
Chorismate <=> Isochorismate (R01717, EC 5.4.4.2). Catalysed by salicylate biosynthesis isochorismate synthase: pchA (PAM18_0706).
1,4-Dihydroxy-2-naphthoyl-CoA => 1,4-Dihydroxy-2-naphthoate. 1,4-Dihydroxy-2-naphthoyl-CoA + H2O <=> 1,4-Dihydroxy-2-naphthoate + CoA (R07262, EC 3.1.2.28). Catalysed by 1,4-dihydroxy-2-naphthoyl-CoA hydrolase: PAM18_3429.
Demethylmenaquinol => Menaquinol. Demethylmenaquinol + S-Adenosyl-L-methionine <=> Menaquinol + S-Adenosyl-L-homocysteine (R09736, EC 2.1.1.163). Catalysed by demethylmenaquinone methyltransferase / 2-methoxy-6-polyprenyl-1,4-benzoquinol methylase: ubiE.
Phylloquinone => Phylloquinol. Phylloquinone + NADH + H+ <=> Phylloquinol + NAD+ (R03816, EC 1.6.5.2). Catalysed by NAD(P)H dehydrogenase (quinone): PAM18_3808, PAM18_3809, PAM18_4187, PAM18_5086; NAD(P)H dehydrogenase (quinone): wrbA (PAM18_4089).
Links 2-Polyprenyl-3-methyl-6-methoxy-1,4-benzoquinone and 2-Polyprenyl-3-methyl-5-hydroxy-6-methoxy-1,4-benzoquinone. 2-Polyprenyl-3-methyl-6-methoxy-1,4-benzoquinone + Reduced acceptor + Oxygen <=> 2-Polyprenyl-3-methyl-5-hydroxy-6-methoxy-1,4-benzoquinone + Acceptor + H2O (R08775, EC 1.14.13.-). Catalysed by 3-demethoxyubiquinol 3-hydroxylase: PAM18_0636.
Menaquinone => Menaquinol. Menaquinone + H+ + NADH <=> Menaquinol + NAD+ (R02964, EC 1.6.5.2). Catalysed by NAD(P)H dehydrogenase (quinone): PAM18_3808, PAM18_3809, PAM18_4187, PAM18_5086; NAD(P)H dehydrogenase (quinone): wrbA.
3-(4-Hydroxyphenyl)pyruvate => Homogentisate. 3-(4-Hydroxyphenyl)pyruvate + Oxygen <=> Homogentisate + CO2 (R02521, EC 1.13.11.27). Catalysed by 4-hydroxyphenylpyruvate dioxygenase: hpd (PAM18_4174).
4-Hydroxybenzoyl-CoA => 4-Hydroxybenzoate. 4-Hydroxybenzoyl-CoA + H2O <=> 4-Hydroxybenzoate + CoA (R01301, EC 3.1.2.23). Catalysed by 4-hydroxybenzoyl-CoA thioesterase: PAM18_4069.
2-Polyprenyl-6-methoxyphenol + Oxygen <=> 2-Polyprenyl-6-methoxy-1,4-benzoquinone + H2O (R08773, EC 1.14.13.-). Catalysed by 2-octaprenyl-6-methoxyphenol hydroxylase: ubiH.
2-Polyprenyl-6-methoxy-1,4-benzoquinone + S-Adenosyl-L-methionine <=> 2-Polyprenyl-3-methyl-6-methoxy-1,4-benzoquinone + S-Adenosyl-L-homocysteine (R08774). Catalysed by demethylmenaquinone methyltransferase / 2-methoxy-6-polyprenyl-1,4-benzoquinol methylase: ubiE.

[Other genes on the map]
PAM18_1029: Putative lipid carrier protein [K24843]

[Modules complete in this genome]
Ubiquinone biosynthesis, prokaryotes, chorismate (+ polyprenyl-PP) => ubiquinol (M00117)
Ubiquinone biosynthesis, O2-independent, prokaryotes, chorismate (+ polyprenyl-PP) => ubiquinol (M00989)
